Lactobacillus plantarum strain Nizo2264 (Tjmoutinho/Lactobacillus): Starch and sucrose metabolism
Organism: Lactiplantibacillus plantarum
11 reactions and 17 genes.
The model file names no subsystems; reactions are grouped by the subsystem or pathway that their identifiers have in BiGG, VMH, KEGG or MetaCyc, so a group may be only a fragment of its pathway.

1. ATP:alpha-D-glucose-1-phosphate adenylyltransferase, EC 2.7.7.27
   ATP + Glucose-1-phosphate ⇌ PPi + ADPglucose  (cytosol)
   Genes: 1590_._238_._peg_._1373 and 1590_._238_._peg_._1374

2. alpha,alpha-Trehalose:orthophosphate beta-D-glucosyltransferase, EC 2.4.1.64
   Phosphate + TRHL ⇌ D-Glucose + beta-D-Glucose 1-phosphate  (cytosol)
   Genes: 1590_._238_._peg_._2715 or 1590_._238_._peg_._29

3. Maltose:phosphate 1-beta-D-glucosyltransferase, EC 2.4.1.8
   Phosphate + Maltose ⇌ D-Glucose + beta-D-Glucose 1-phosphate  (cytosol)
   Genes: 1590_._238_._peg_._2715 or 1590_._238_._peg_._29

4. alpha,alpha-Trehalose-6-phosphate phosphoglucohydrolase, EC 3.2.1.122, 3.2.1.93
   H2O + Trehalose 6-phosphate ⇌ D-Glucose + D-glucose-6-phosphate  (cytosol)
   Genes: 1590_._238_._peg_._2778

5. Maltodextrin glucosidase (maltotriose), EC 2.4.1.8, 3.2.1.20
   H2O + Amylotriose ⇌ D-Glucose + Maltose  (cytosol)
   Genes: 1590_._238_._peg_._1442 or 1590_._238_._peg_._2708 or 1590_._238_._peg_._2723 or 1590_._238_._peg_._2727

6. maltose glucohydrolase, EC 3.2.1.20
   H2O + Maltose → 2 D-Glucose  (cytosol)
   Genes: (1590_._238_._peg_._1442 or 1590_._238_._peg_._2708 or 1590_._238_._peg_._2723 or 1590_._238_._peg_._2727) or 1590_._238_._peg_._1503 or 1590_._238_._peg_._1439

7. beta-D-Glucose 1-phosphate 1,6-phosphomutase, EC 5.4.2.6
   beta-D-Glucose 1-phosphate ⇌ beta-D-Glucose 6-phosphate  (cytosol)
   Genes: (1590_._238_._peg_._1368 or 1590_._238_._peg_._690) or (1590_._238_._peg_._1368 or 1590_._238_._peg_._690)

8. cellobiose glucohydrolase, EC 3.2.1.21
   H2O + CELB → 2 beta-D-Glucose  (cytosol)
   Genes: 1590_._238_._peg_._1441

9. 3-phospho-D-glyceroyl-phosphate:alpha-D-glucose-1-phosphate 6-phosphotransferase, EC 2.7.1.106
   H+ + Glucose-1-phosphate + 1,3-Bisphospho-D-glycerate ⇌ 3-Phosphoglycerate + alpha-D-glucose-1,6-biphosphate  (cytosol)
   Genes: 1590_._238_._peg_._172

10. Maltose-6'-phosphate 6-phosphoglucohydrolase, EC 3.2.1.122
   H2O + maltose-6-phosphate → D-Glucose + D-glucose-6-phosphate  (cytosol)
   Genes: 1590_._238_._peg_._1445 or 1590_._238_._peg_._1449

11. cellobiose glucohydrolase, EC 3.2.1.21, 3.2.1.74
   H2O + CELB → 2 D-Glucose  (cytosol)
   Genes: 1590_._238_._peg_._1441